Path2Models BMID000000142119: Thiamine metabolism
Organism: Leptolyngbya sp. PCC 7376
8 reactions and 8 genes.
The model assigns no subsystems; reactions are grouped by the KEGG pathway of their KEGG reaction, so a group may be only a fragment of its pathway. Arrows are two-way because the pipeline did not curate directions.

reaction | equation | compartment | EC | gene rule | PMID
L-cysteine:[ThiI] sulfurtransferase | L-cysteine zwitterion + [Enzyme]-cysteine <=> L-alanine zwitterion + [Enzyme]-S-sulfanylcysteine | intracellular | 2.8.1.7 | Lepto7376_0164 or Lepto7376_1506 or Lepto7376_3237 | -
ATP:4-amino-2-methyl-5-phosphomethylpyrimidine phosphotransferase | 2-Methyl-4-amino-5-hydroxymethylpyrimidine diphosphate + ADP <=> ATP + 4-amino-2-methyl-5-phosphonatomethylpyrimidine(2-) | intracellular | 2.7.4.7 | Lepto7376_0602 | -
ATP:4-amino-5-hydroxymethyl-2-methylpyrimidine 5-phosphotransferase | H(+) + ADP + 4-amino-2-methyl-5-phosphonatomethylpyrimidine(2-) <=> ATP + 4-amino-5-hydroxymethyl-2-methylpyrimidine | intracellular | 2.7.1.49 | Lepto7376_0602 | -
R03472 | 4-amino-5-hydroxymethyl-2-methylpyrimidine <=> 5-amino-1-(5-phosphonato-D-ribosyl)imidazol-3-ium | intracellular | - | Lepto7376_3146 | -
2-methyl-4-amino-5-hydroxymethylpyrimidine-diphosphate:4-methyl-5-(2-phosphoethyl)-thiazole 2-methyl-4-aminopyridine-5-methenyltransferase | H(+) + 2-Methyl-4-amino-5-hydroxymethylpyrimidine diphosphate + 4-methyl-5-(2-phosphonatooxyethyl)thiazole(2-) <=> diphosphate(3-) + thiamine(1+) monophosphate(2-) | intracellular | 2.5.1.3 | Lepto7376_3226 | -
ATP:thiamin-phosphate phosphotransferase | ATP + thiamine(1+) monophosphate(2-) <=> ADP + Thiamine diphosphate | intracellular | 2.7.4.16 | Lepto7376_3299 | -
Thiamin diphosphate phosphohydrolase | H2O + Thiamine diphosphate <=> H(+) + thiamine(1+) monophosphate(2-) + phosphate | intracellular | 3.6.1.15 | Lepto7376_3299 | -
1-Deoxy-D-xylulose-5-phosphate pyruvate-lyase (carboxylating) | H(+) + pyruvate + D-glyceraldehyde 3-phosphate <=> CO(2) + 1-deoxy-D-xylulose 5-phosphate(2-) | intracellular | 2.2.1.7 | Lepto7376_4512 | -